A KEGG organism pathway
Organism: Rhodococcus aetherivorans PSBB011
Genes are placed on KEGG's reference pathway by orthology. The organism may not use every step.
Only part of this genome's gene assignments is listed here.

## Reactions
* 3-Phospho-D-glyceroyl phosphate => D-Glyceraldehyde 3-phosphate. D-Glyceraldehyde 3-phosphate + Orthophosphate + NAD+ <=> 3-Phospho-D-glyceroyl phosphate + NADH + H+ (R01061, EC 1.2.1.12). Catalysed by glyceraldehyde 3-phosphate dehydrogenase (phosphorylating): gap (JQ505_17550).
* D-Fructose 1,6-bisphosphate => D-Fructose 6-phosphate. D-Fructose 1,6-bisphosphate + H2O <=> D-Fructose 6-phosphate + Orthophosphate (R00762, EC 3.1.3.11). Catalysed by fructose-1,6-bisphosphatase II: glpX (JQ505_22960).
* D-Fructose 6-phosphate + D-Glyceraldehyde 3-phosphate <=> D-Erythrose 4-phosphate + D-Xylulose 5-phosphate (R01067, EC 2.2.1.1). Catalysed by transketolase: JQ505_17480.
* Sedoheptulose 7-phosphate + D-Glyceraldehyde 3-phosphate <=> D-Ribose 5-phosphate + D-Xylulose 5-phosphate (R01641, EC 2.2.1.1). Catalysed by transketolase: JQ505_17480.

This pathway is Carbon fixation in photosynthetic organisms - Rhodococcus aetherivorans PSBB011.
KEGG pathway raet00710
Class: Metabolism > Energy metabolism
